# Metabolic pathways - Oncorhynchus kisutch (coho salmon) (part 3 of 15)
KEGG pathway oki01100
Organism: Oncorhynchus kisutch (coho salmon) (Eukaryotes > Animals > Fishes > other Teleostei)
Derived from the reference map by orthology, which does not show that the pathway is active here.

## GPI-anchor biosynthesis, core oligosaccharide (module M00065, complete in this genome)
(1) 1-Phosphatidyl-D-myo-inositol <=> (GlcNAc)1 (Ino-P)1. UDP-N-acetyl-D-glucosamine + 1-Phosphatidyl-D-myo-inositol <=> UDP + G00143 (R05916, EC 2.4.1.198). Catalysed by phosphatidylinositol N-acetylglucosaminyltransferase subunit A: 109870025, piga (109871018); phosphatidylinositol N-acetylglucosaminyltransferase subunit H: pigh (109880911); phosphatidylinositol N-acetylglucosaminyltransferase subunit C: pigc (109897994); phosphatidylinositol N-acetylglucosaminyltransferase subunit Q: pigq (109878926), 116371480; phosphatidylinositol N-acetylglucosaminyltransferase subunit P: pigp (109872868); dolichol phosphate-mannose biosynthesis regulatory protein: dpm2 (109868671), 109874061; phosphatidylinositol N-acetylglucosaminyltransferase subunit Y: pyurf (109867755).
(2) (GlcNAc)1 (Ino-P)1 <=> (GlcN)1 (Ino-P)1. G00143 + H2O <=> G00144 + Acetate (R05917, EC 3.5.1.89). Catalysed by N-acetylglucosaminylphosphatidylinositol deacetylase: pigl (109892749).
(3) (GlcN)1 (Ino-P)1 <=> (GlcN)1 (Ino(acyl)-P)1. G00144 + Palmitoyl-CoA <=> G00145 + CoA (R05918, EC 2.3.-.-). Catalysed by glucosaminylphosphatidylinositol acyltransferase: pigw (109873319).
(4) (GlcN)1 (Ino(acyl)-P)1 <=> (GlcN)1 (Ino(acyl)-P)1 (Man)1. Dolichyl phosphate D-mannose + G00145 <=> Dolichyl phosphate + G00146 (R05919, EC 2.4.1.-). Catalysed by GPI mannosyltransferase 1 subunit M: pigm (109899377); GPI mannosyltransferase 1 subunit X: pigx (109902589).
(5) (GlcN)1 (Ino(acyl)-P)1 (Man)1 <=> (GlcN)1 (Ino(acyl)-P)1 (Man)2. G00146 + Dolichyl phosphate D-mannose <=> G13128 + Dolichyl phosphate (R12350, EC 2.4.1.-). Catalysed by GPI mannosyltransferase 2: pigv (109865189).
(6) (GlcN)1 (Ino(acyl)-P)1 (Man)2 <=> (GlcN)1 (Ino(acyl)-P)1 (Man)2 (EtN)1 (P)1. G13128 + Phosphatidylethanolamine <=> G00148 + 1,2-Diacyl-sn-glycerol (R12351, EC 2.7.-.-). Catalysed by GPI ethanolamine phosphate transferase 1: pign (109878536).
(7) (GlcN)1 (Ino(acyl)-P)1 (Man)2 (EtN)1 (P)1 <=> (GlcN)1 (Ino(acyl)-P)1 (Man)3 (EtN)1 (P)1. Dolichyl phosphate D-mannose + G00148 <=> Dolichyl phosphate + G00149 (R05922, EC 2.4.1.-). Catalysed by GPI mannosyltransferase 3: pigb (109888052).
(8) (GlcN)1 (Ino(acyl)-P)1 (Man)3 (EtN)1 (P)1 <=> (GlcN)1 (Ino(acyl)-P)1 (Man)3 (EtN)2 (P)2. Phosphatidylethanolamine + G00149 <=> 1,2-Diacyl-sn-glycerol + G13044 (R08107, EC 2.7.-.-). Catalysed by GPI ethanolamine phosphate transferase 2/3 subunit F: 109865564, 109870484; GPI ethanolamine phosphate transferase 3 subunit O: pigo (109868325).
(9) (GlcN)1 (Ino(acyl)-P)1 (Man)3 (EtN)2 (P)2 <=> (GlcN)1 (Ino(acyl)-P)1 (Man)3 (EtN)3 (P)3. Phosphatidylethanolamine + G13044 <=> 1,2-Diacyl-sn-glycerol + G13152 (R12702, EC 2.7.-.-). Catalysed by GPI ethanolamine phosphate transferase 2/3 subunit F: 109865564, 109870484; ethanolamine phosphate transferase 2 subunit G: 109864865, 109905297.

## Gluconeogenesis, oxaloacetate => fructose-6P (module M00003, complete in this genome)
(1) Oxaloacetate <=> Phosphoenolpyruvate. GTP + Oxaloacetate <=> GDP + Phosphoenolpyruvate + CO2 (R00431, EC 4.1.1.32). Catalysed by phosphoenolpyruvate carboxykinase (GTP): pck1 (109891130), pck2 (109899349), 109909780. Alternatively: ITP + Oxaloacetate <=> IDP + Phosphoenolpyruvate + CO2 (R00726, EC 4.1.1.32). Catalysed by phosphoenolpyruvate carboxykinase (GTP): pck1, pck2, 109909780.
(2) Phosphoenolpyruvate <=> 2-Phospho-D-glycerate. Reaction R00658 (eno3, 109884890, 109885655, eno1b, 109900570, 109903630, 109907549, eno1a, 116353075, eno4), as in step 9 of module M00001.
(3) 2-Phospho-D-glycerate <=> 3-Phospho-D-glycerate. Reaction R01518 (109868561, 109874031, 109880189, 109880855, 109899844, 116359031, 109867194, 109889656), as in step 8 of module M00001.
(4) 3-Phospho-D-glycerate <=> 3-Phospho-D-glyceroyl phosphate. Reaction R01512 (109873486, 109892783), as in step 7 of module M00001.
(5) 3-Phospho-D-glyceroyl phosphate <=> D-Glyceraldehyde 3-phosphate. Reaction R01061 (109883116, 109903665, gapdh, 109907556, 109907557, 109901831, gapdhs), as in step 6 of module M00001.
(6) D-Glyceraldehyde 3-phosphate <=> Glycerone phosphate. Reaction R01015 (109864339, 109902176, tpi1a, 109907548), as in step 5 of module M00001.
(7) Glycerone phosphate + D-Glyceraldehyde 3-phosphate <=> D-Fructose 1,6-bisphosphate. Reaction R01068 (109864948, 109865621, aldocb, 109879605, 109893107, 109898221, 109905079, 109906084, 109909120), as in step 4 of module M00001.
(8) D-Fructose 1,6-bisphosphate <=> D-Fructose 6-phosphate. D-Fructose 1,6-bisphosphate + H2O <=> D-Fructose 6-phosphate + Orthophosphate (R00762, EC 3.1.3.11). Catalysed by fructose-1,6-bisphosphatase I: 109868642, fbp1a (109876109), fbp2 (109885090), 109892397.

## Glucuronate pathway (uronate pathway) (module M00014, complete in this genome)
(1) UDP-glucose <=> UDP-glucuronate. UDP-glucose + H2O + 2 NAD+ <=> UDP-glucuronate + 2 NADH + 2 H+ (R00286, EC 1.1.1.22). Catalysed by UDPglucose 6-dehydrogenase: 109873017, 109874257, ugdh (109887858).
(2) UDP-glucuronate <=> beta-D-Glucuronoside. UDP-glucuronate + ROH <=> UDP + beta-D-Glucuronoside (R01383, EC 2.4.1.17). Catalysed by glucuronosyltransferase: 109870853, 109871863, 109875977, 109877153, 109878359, 109880398, 109881055, 109881058, 109886171, 109887049, 109892642, 109895081, 109897092, 109899503, 116356321.
(3) beta-D-Glucuronoside <=> D-Glucuronate. H2O + beta-D-Glucuronoside <=> D-Glucuronate + Alcohol (R01478, EC 3.2.1.31). Catalysed by beta-glucuronidase: 109873317, 109893036; klotho: kl (109884211).
(4) D-Glucuronate <=> L-Gulonate. L-Gulonate + NADP+ <=> D-Glucuronate + NADPH + H+ (R01481, EC 1.1.1.2). Catalysed by alcohol dehydrogenase (NADP+): akr1a1a (109895995), 109898113, 109902819.
(5) L-Gulonate <=> 3-Dehydro-L-gulonate. L-Gulonate + NAD+ <=> 3-Dehydro-L-gulonate + NADH + H+ (R02640, EC 1.1.1.45). Catalysed by L-gulonate 3-dehydrogenase: cryl1 (109869173).
(6) 3-Dehydro-L-gulonate <=> L-Xylulose. 3-Dehydro-L-gulonate <=> L-Xylulose + CO2 (R01905, EC 4.1.1.34). Catalysed by dehydro-L-gulonate decarboxylase: bkgd (109892743).
(7) L-Xylulose <=> Xylitol. Xylitol + NADP+ <=> L-Xylulose + NADPH + H+ (R01904, EC 1.1.1.10). Catalysed by L-xylulose reductase: dcxr (109870347).
(8) Xylitol <=> D-Xylulose. Xylitol + NAD+ <=> D-Xylulose + NADH + H+ (R01896, EC 1.1.1.14). Catalysed by L-iditol 2-dehydrogenase: 109886830, 109895445.
(9) D-Xylulose <=> D-Xylulose 5-phosphate. ATP + D-Xylulose <=> ADP + D-Xylulose 5-phosphate (R01639, EC 2.7.1.17). Catalysed by xylulokinase: xylb (109899316).

## N-glycan biosynthesis, complex type (module M00075, complete in this genome)
(1) (GlcNAc)3 (Man)5 (Asn)1 <=> (GlcNAc)3 (Man)3 (Asn)1. G00013 + 2 H2O <=> G00014 + 2 alpha-D-Mannose (R05984, EC 3.2.1.114). Catalysed by alpha-mannosidase II: man2a1 (109868056), man2a2 (109889493), 109892411.
(2) (GlcNAc)3 (Man)3 (Asn)1 <=> (GlcNAc)4 (Man)3 (Asn)1. UDP-N-acetyl-D-glucosamine + G00014 <=> UDP + G00015 (R05985, EC 2.4.1.143). Catalysed by alpha-1,6-mannosyl-glycoprotein beta-1,2-N-acetylglucosaminyltransferase: 109866558, 109879217, 109900801, 109900946.
(3) (GlcNAc)4 (Man)3 (Asn)1 <=> (GlcNAc)5 (Man)3 (Asn)1. UDP-N-acetyl-D-glucosamine + G00015 <=> UDP + G00019 (R05986, EC 2.4.1.144). Catalysed by beta-1,4-mannosyl-glycoprotein beta-1,4-N-acetylglucosaminyltransferase: 109879001, 109885480, 109892212, 109893205.
(4) From the product of step 2: (GlcNAc)4 (Man)3 (Asn)1 <=> (GlcNAc)5 (Man)3 (Asn)1. UDP-N-acetyl-D-glucosamine + G00015 <=> UDP + G00020 (R05987, EC 2.4.1.145). Catalysed by alpha-1,3-mannosylglycoprotein beta-1,4-N-acetylglucosaminyltransferase A/B: 109864764, 109864824, mgat4a (109871155), 109905091, mgat4b (109905263), 109905965.
(5) (GlcNAc)5 (Man)3 (Asn)1 <=> (GlcNAc)6 (Man)3 (Asn)1. UDP-N-acetyl-D-glucosamine + G00020 <=> UDP + G00021 (R05991, EC 2.4.1.155). Catalysed by alpha-1,3(6)-mannosylglycoprotein beta-1,6-N-acetyl-glucosaminyltransferase: 109890693, 109906649; mannosyl alpha-1,6-glycoprotein beta-1,6-N-acetyl-glucosaminyltransferase, isozyme B: 109865918, 109888546, 109893537, 109897382.
(6) (GlcNAc)6 (Man)3 (Asn)1 <=> (GlcNAc)7 (Man)3 (Asn)1. UDP-N-acetyl-D-glucosamine + G00021 <=> UDP + G00022 (R05992, EC 2.4.1.201). Catalysed by alpha-1,3-mannosylglycoprotein beta-1,4-N-acetylglucosaminyltransferase C: mgat4c (109867489), 109867752, 109883513, 109888720, 109888913.
(7) From the product of step 2: (GlcNAc)4 (Man)3 (Asn)1 <=> Core fucose. GDP-L-fucose + G00015 <=> GDP + Core fucose (R05988, EC 2.4.1.68). Catalysed by glycoprotein 6-alpha-L-fucosyltransferase: 109882645, 109894294, 109900289, fut8a (109904275).
(8) Core fucose <=> (Gal)2 (GlcNAc)4 (LFuc)1 (Man)3 (Asn)1. 2 UDP-D-galactose + Core fucose <=> 2 UDP + G00017 (R05989, EC 2.4.1.38). Catalysed by beta-1,4-galactosyltransferase 1: 109864789, 109887934, 109894124, 109900444, 109901162, 109905223; beta-1,4-galactosyltransferase 2: 109872214, 109874554; beta-1,4-galactosyltransferase 3: b4galt3 (109869196), si:dkey-199f5.8 (109902111), 109909400.
(9) (Gal)2 (GlcNAc)4 (LFuc)1 (Man)3 (Asn)1 <=> DS 3. 2 CMP-N-acetylneuraminate + G00017 <=> 2 CMP + DS 3 (R05990, EC 2.4.3.1). Catalysed by beta-galactoside alpha-2,6-sialyltransferase (sialyltransferase 1): st6gal1 (109910051).

## Adenine ribonucleotide degradation, AMP => Urate (module M00958, complete in this genome)
(1) AMP <=> IMP. AMP + H2O <=> IMP + Ammonia (R00181, EC 3.5.4.6). Catalysed by AMP deaminase: 109867198, 109869084, 109869259, 109885828, 109887296, 109889597, 109891121, 109895001, 109895894, 109908054.
(2) IMP <=> Inosine. IMP + H2O <=> Inosine + Orthophosphate (R01126, EC 3.1.3.5). Catalysed by 5'-nucleotidase: nt5m (109865394), 109866363, 109867263, 109868469, 109873717, 109883907, nt5c1aa (109884289), nt5c2a (109889878), 109893768, 109894946, 109896623, 109900888, 109904522; 5'-nucleotidase: nt5e (109866639), 109893981, 109900630.
(3) From the substrate of step 1: AMP <=> Adenosine. AMP + H2O <=> Adenosine + Orthophosphate (R00183, EC 3.1.3.5). Catalysed by 5'-nucleotidase: nt5m, 109866363, 109867263, 109868469, 109873717, 109883907, nt5c1aa, nt5c2a, 109893768, 109894946, 109896623, 109900888, 109904522; 5'-nucleotidase: nt5e, 109893981, 109900630.
(4) Adenosine <=> Inosine. Adenosine + H2O <=> Inosine + Ammonia (R01560, EC 3.5.4.4). Catalysed by adenosine deaminase: 109869233, ada (109908269); purine-nucleoside/S-methyl-5'-thioadenosine phosphorylase / adenosine deaminase: lacc1; adenosine deaminase CECR1: 109864544, 109867103, ada2b (109896681).
(5) Inosine <=> Hypoxanthine. Inosine + Orthophosphate <=> Hypoxanthine + alpha-D-Ribose 1-phosphate (R01863, EC 2.4.2.1). Catalysed by purine-nucleoside phosphorylase: 109867745, 109874780, 109882428, pnp6 (109889339), pnp4a (109894024), 109896923, pnp4b (109901962), 109906393; purine-nucleoside/S-methyl-5'-thioadenosine phosphorylase / adenosine deaminase: lacc1.
(6) Hypoxanthine <=> Xanthine. Hypoxanthine + NAD+ + H2O <=> Xanthine + NADH + H+ (R01768, EC 1.17.1.4). Catalysed by xanthine dehydrogenase/oxidase: xdh (109884874). Alternatively: Hypoxanthine + Oxygen + H2O <=> Xanthine + Hydrogen peroxide (R01769, EC 1.17.3.2). Catalysed by xanthine dehydrogenase/oxidase: xdh.
(7) Xanthine <=> Urate. Xanthine + NAD+ + H2O <=> Urate + NADH + H+ (R02103, EC 1.17.1.4). Catalysed by xanthine dehydrogenase/oxidase: xdh. Alternatively: Xanthine + H2O + Oxygen <=> Urate + Hydrogen peroxide (R02107, EC 1.17.3.2). Catalysed by xanthine dehydrogenase/oxidase: xdh.

## Deoxyribonucleotide biosynthesis, ADP/GDP/CDP/UDP => dATP/dGTP/dCTP/dUTP (module M00053, complete in this genome)
(1) ADP <=> dADP. dADP + Thioredoxin disulfide + H2O <=> Thioredoxin + ADP (R02017, EC 1.17.4.1). Catalysed by ribonucleoside-diphosphate reductase subunit M1: 109875646, 109892668; ribonucleoside-diphosphate reductase subunit M2: rrm2 (109866461), 109900601, rrm2b (109903300).
(2) dADP <=> dATP. ATP + dADP <=> ADP + dATP (R01137, EC 2.7.4.6). Catalysed by nucleoside-diphosphate kinase: 109865448, 109870374, nme6 (109882132), nme7 (109888496), nme4 (109893062), nme3 (109893064), 109893270, 109898363, 109909751; adenylate/nucleoside-diphosphate kinase: ak9 (109866504).
(3) New starting compound: GDP <=> dGDP. dGDP + Thioredoxin disulfide + H2O <=> GDP + Thioredoxin (R02019, EC 1.17.4.1). Catalysed by ribonucleoside-diphosphate reductase subunit M1: 109875646, 109892668; ribonucleoside-diphosphate reductase subunit M2: rrm2, 109900601, rrm2b.
(4) dGDP <=> dGTP. ATP + dGDP <=> ADP + dGTP (R01857, EC 2.7.4.6). Catalysed by nucleoside-diphosphate kinase: 109865448, 109870374, nme6, nme7, nme4, nme3, 109893270, 109898363, 109909751; adenylate/nucleoside-diphosphate kinase: ak9.
(5) New starting compound: CDP <=> dCDP. dCDP + Thioredoxin disulfide + H2O <=> Thioredoxin + CDP (R02024, EC 1.17.4.1). Catalysed by ribonucleoside-diphosphate reductase subunit M1: 109875646, 109892668; ribonucleoside-diphosphate reductase subunit M2: rrm2, 109900601, rrm2b.
(6) dCDP <=> dCTP. ATP + dCDP <=> ADP + dCTP (R02326, EC 2.7.4.6). Catalysed by nucleoside-diphosphate kinase: 109865448, 109870374, nme6, nme7, nme4, nme3, 109893270, 109898363, 109909751; adenylate/nucleoside-diphosphate kinase: ak9.
(7) New starting compound: UDP <=> dUDP. dUDP + Thioredoxin disulfide + H2O <=> Thioredoxin + UDP (R02018, EC 1.17.4.1). Catalysed by ribonucleoside-diphosphate reductase subunit M1: 109875646, 109892668; ribonucleoside-diphosphate reductase subunit M2: rrm2, 109900601, rrm2b.
(8) dUDP <=> dUTP. ATP + dUDP <=> ADP + dUTP (R02331, EC 2.7.4.6). Catalysed by nucleoside-diphosphate kinase: 109865448, 109870374, nme6, nme7, nme4, nme3, 109893270, 109898363, 109909751; adenylate/nucleoside-diphosphate kinase: ak9.

## beta-Oxidation, peroxisome, VLCFA (module M00861, complete in this genome)
(1) (6Z,9Z,12Z,15Z,18Z,21Z)-Tetracosahexaenoyl-CoA => (2E,6Z,9Z,12Z,15Z,18Z,21Z)-Tetracosaheptaenoyl-CoA. (6Z,9Z,12Z,15Z,18Z,21Z)-Tetracosahexaenoyl-CoA + Oxygen <=> (2E,6Z,9Z,12Z,15Z,18Z,21Z)-Tetracosaheptaenoyl-CoA + Hydrogen peroxide (R07934, EC 1.3.3.6). Catalysed by acyl-CoA oxidase: acox1, 109875945, acox3.
(2) (2E,6Z,9Z,12Z,15Z,18Z,21Z)-Tetracosaheptaenoyl-CoA => (3R,6Z,9Z,12Z,15Z,18Z,21Z)-3-Hydroxytetracosahexaenoyl-CoA. (3R,6Z,9Z,12Z,15Z,18Z,21Z)-3-Hydroxytetracosahexaenoyl-CoA <=> (2E,6Z,9Z,12Z,15Z,18Z,21Z)-Tetracosaheptaenoyl-CoA + H2O (R07935, EC 4.2.1.119). Catalysed by (3R)-3-hydroxyacyl-CoA dehydrogenase / 3a,7a,12a-trihydroxy-5b-cholest-24-enoyl-CoA hydratase / enoyl-CoA hydratase 2: hsd17b4 (109875358).
(3) (3R,6Z,9Z,12Z,15Z,18Z,21Z)-3-Hydroxytetracosahexaenoyl-CoA => (6Z,9Z,12Z,15Z,18Z,21Z)-3-Oxotetracosahexaenoyl-CoA. (3R,6Z,9Z,12Z,15Z,18Z,21Z)-3-Hydroxytetracosahexaenoyl-CoA + NAD+ <=> (6Z,9Z,12Z,15Z,18Z,21Z)-3-Oxotetracosahexaenoyl-CoA + NADH + H+ (R07936, EC 1.1.1.-). Catalysed by (3R)-3-hydroxyacyl-CoA dehydrogenase / 3a,7a,12a-trihydroxy-5b-cholest-24-enoyl-CoA hydratase / enoyl-CoA hydratase 2: hsd17b4.
(4) (6Z,9Z,12Z,15Z,18Z,21Z)-3-Oxotetracosahexaenoyl-CoA => (4Z,7Z,10Z,13Z,16Z,19Z)-Docosahexaenoyl-CoA. (4Z,7Z,10Z,13Z,16Z,19Z)-Docosahexaenoyl-CoA + Acetyl-CoA <=> CoA + (6Z,9Z,12Z,15Z,18Z,21Z)-3-Oxotetracosahexaenoyl-CoA (R07937, EC 2.3.1.16, 2.3.1.176). Catalysed by acetyl-CoA acyltransferase 1: acaa1; sterol carrier protein 2: scp2a (109874803).
(5) New starting compound: (6Z,9Z,12Z,15Z,18Z)-Tetracosapentaenoyl-CoA => (2E,6Z,9Z,12Z,15Z,18Z)-Tetracosahexaenoyl-CoA. (6Z,9Z,12Z,15Z,18Z)-Tetracosapentaenoyl-CoA + Oxygen <=> (2E,6Z,9Z,12Z,15Z,18Z)-Tetracosahexaenoyl-CoA + Hydrogen peroxide (R07950, EC 1.3.3.6). Catalysed by acyl-CoA oxidase: acox1, 109875945, acox3.
(6) (2E,6Z,9Z,12Z,15Z,18Z)-Tetracosahexaenoyl-CoA => (3R,6Z,9Z,12Z,15Z,18Z)-3-Hydroxytetracosapentaenoyl-CoA. (3R,6Z,9Z,12Z,15Z,18Z)-3-Hydroxytetracosapentaenoyl-CoA <=> (2E,6Z,9Z,12Z,15Z,18Z)-Tetracosahexaenoyl-CoA + H2O (R07951, EC 4.2.1.119). Catalysed by (3R)-3-hydroxyacyl-CoA dehydrogenase / 3a,7a,12a-trihydroxy-5b-cholest-24-enoyl-CoA hydratase / enoyl-CoA hydratase 2: hsd17b4.
(7) (3R,6Z,9Z,12Z,15Z,18Z)-3-Hydroxytetracosapentaenoyl-CoA => (6Z,9Z,12Z,15Z,18Z)-3-Oxotetracosapentaenoyl-CoA. (3R,6Z,9Z,12Z,15Z,18Z)-3-Hydroxytetracosapentaenoyl-CoA + NAD+ <=> (6Z,9Z,12Z,15Z,18Z)-3-Oxotetracosapentaenoyl-CoA + NADH + H+ (R07952, EC 1.1.1.-). Catalysed by (3R)-3-hydroxyacyl-CoA dehydrogenase / 3a,7a,12a-trihydroxy-5b-cholest-24-enoyl-CoA hydratase / enoyl-CoA hydratase 2: hsd17b4.
(8) (6Z,9Z,12Z,15Z,18Z)-3-Oxotetracosapentaenoyl-CoA => (4Z,7Z,10Z,13Z,16Z)-Docosapentaenoyl-CoA. (4Z,7Z,10Z,13Z,16Z)-Docosapentaenoyl-CoA + Acetyl-CoA <=> CoA + (6Z,9Z,12Z,15Z,18Z)-3-Oxotetracosapentaenoyl-CoA (R07953, EC 2.3.1.16, 2.3.1.176). Catalysed by acetyl-CoA acyltransferase 1: acaa1; sterol carrier protein 2: scp2a.

## NAD biosynthesis, tryptophan => quinolinate => NAD (module M00912, complete in this genome)
(1) L-Tryptophan <=> L-Formylkynurenine. L-Tryptophan + Oxygen <=> L-Formylkynurenine (R00678, EC 1.13.11.11, 1.13.11.52). Catalysed by tryptophan 2,3-dioxygenase: tdo2a (109864843), 109905279; indoleamine 2,3-dioxygenase: 109879368.
(2) L-Formylkynurenine <=> L-Kynurenine. L-Formylkynurenine + H2O <=> Formate + L-Kynurenine (R01959, EC 3.5.1.9). Catalysed by arylformamidase: afmid (109885460), 116366566.
(3) L-Kynurenine <=> 3-Hydroxy-L-kynurenine. L-Kynurenine + Oxygen + NADPH + H+ <=> 3-Hydroxy-L-kynurenine + NADP+ + H2O (R01960, EC 1.14.13.9). Catalysed by kynurenine 3-monooxygenase: 109888749, kmo (109899611).
(4) 3-Hydroxy-L-kynurenine <=> 3-Hydroxyanthranilate. 3-Hydroxy-L-kynurenine + H2O <=> 3-Hydroxyanthranilate + L-Alanine (R02668, EC 3.7.1.3). Catalysed by kynureninase: kynu (109890672).
(5) 3-Hydroxyanthranilate <=> 2-Amino-3-carboxymuconate semialdehyde. 3-Hydroxyanthranilate + Oxygen <=> 2-Amino-3-carboxymuconate semialdehyde (R02665, EC 1.13.11.6). Catalysed by 3-hydroxyanthranilate 3,4-dioxygenase: haao (109899638).
(6) 2-Amino-3-carboxymuconate semialdehyde <=> Quinolinate. Quinolinate + H2O <=> 2-Amino-3-carboxymuconate semialdehyde (R04293). Non-enzymatic.
(7) Quinolinate <=> Nicotinate D-ribonucleotide. Nicotinate D-ribonucleotide + Diphosphate + CO2 <=> Quinolinate + 5-Phospho-alpha-D-ribose 1-diphosphate (R03348, EC 2.4.2.19). Catalysed by nicotinate-nucleotide pyrophosphorylase (carboxylating): 109865736, 109894383.
(8) Nicotinate D-ribonucleotide <=> Deamino-NAD+. ATP + Nicotinate D-ribonucleotide <=> Diphosphate + Deamino-NAD+ (R03005, EC 2.7.7.1, 2.7.7.18). Catalysed by nicotinamide mononucleotide adenylyltransferase: nmnat3 (109871747), 109872394, 109875045, nmnat1 (109908036).
(9) Deamino-NAD+ <=> NAD+. ATP + Deamino-NAD+ + L-Glutamine + H2O <=> AMP + Diphosphate + NAD+ + L-Glutamate (R00257, EC 6.3.5.1). Catalysed by NAD+ synthase (glutamine-hydrolysing): nadsyn1 (109895469).

## Ubiquinone biosynthesis, eukaryotes, 4-hydroxybenzoate + polyprenyl-PP => ubiquinone (module M00128, complete in this genome)
(1) 4-Hydroxybenzoate + all-trans-Polyprenyl diphosphate <=> 4-Hydroxy-3-polyprenylbenzoate. all-trans-Polyprenyl diphosphate + 4-Hydroxybenzoate <=> 4-Hydroxy-3-polyprenylbenzoate + Diphosphate (R05000, EC 2.5.1.39). Catalysed by 4-hydroxybenzoate polyprenyltransferase: coq2 (109895728).
(2) 4-Hydroxy-3-polyprenylbenzoate <=> 3,4-Dihydroxy-5-polyprenylbenzoate. 4-Hydroxy-3-polyprenylbenzoate + 2 Reduced [2Fe-2S] ferredoxin + Oxygen + 2 H+ <=> 3,4-Dihydroxy-5-polyprenylbenzoate + 2 Oxidized [2Fe-2S] ferredoxin + H2O (R08770, EC 1.14.15.45). Catalysed by 4-hydroxy-3-polyprenylbenzoate 5-hydroxylase / 2-methoxy-6-polyprenylphenol 4-hydroxylase: coq6 (109904067).
(3) 3,4-Dihydroxy-5-polyprenylbenzoate <=> 3-Methoxy-4-hydroxy-5-polyprenylbenzoate. 3,4-Dihydroxy-5-polyprenylbenzoate + S-Adenosyl-L-methionine <=> 3-Methoxy-4-hydroxy-5-polyprenylbenzoate + S-Adenosyl-L-homocysteine (R08771, EC 2.1.1.114). Catalysed by polyprenyldihydroxybenzoate methyltransferase / 3-demethylubiquinol 3-O-methyltransferase: coq3 (109864723), 109902218.
(4) 3-Methoxy-4-hydroxy-5-polyprenylbenzoate <=> 2-Polyprenyl-6-methoxyphenol. 3-Methoxy-4-hydroxy-5-polyprenylbenzoate <=> 2-Polyprenyl-6-methoxyphenol + CO2 (R08772, EC 4.1.1.130). Catalysed by 4-hydroxy-3-methoxy-5-polyprenylbenzoate decarboxylase: coq4 (109867959).
(5) 2-Polyprenyl-6-methoxyphenol <=> 2-Methoxy-6-all-trans-polyprenyl-1,4-benzoquinol. 2-Polyprenyl-6-methoxyphenol + 2 Reduced [2Fe-2S] ferredoxin + Oxygen + 2 H+ <=> 2-Methoxy-6-all-trans-polyprenyl-1,4-benzoquinol + 2 Oxidized [2Fe-2S] ferredoxin + H2O (R13426, EC 1.14.15.46). Catalysed by 4-hydroxy-3-polyprenylbenzoate 5-hydroxylase / 2-methoxy-6-polyprenylphenol 4-hydroxylase: coq6.
(6) 2-Methoxy-6-all-trans-polyprenyl-1,4-benzoquinol <=> 5-Methoxy-2-methyl-3-(all-trans-polyprenyl)benzene-1,4-diol. S-Adenosyl-L-methionine + 2-Methoxy-6-all-trans-polyprenyl-1,4-benzoquinol <=> S-Adenosyl-L-homocysteine + 5-Methoxy-2-methyl-3-(all-trans-polyprenyl)benzene-1,4-diol (R09737, EC 2.1.1.201). Catalysed by 2-methoxy-6-polyprenyl-1,4-benzoquinol methylase: coq5 (109883751).
(7) 5-Methoxy-2-methyl-3-(all-trans-polyprenyl)benzene-1,4-diol => 2-Polyprenyl-3-methyl-6-methoxy-1,4-benzoquinone. Reaction R13456. No gene is listed for this step.
(8) 2-Polyprenyl-3-methyl-6-methoxy-1,4-benzoquinone <=> 2-Polyprenyl-3-methyl-5-hydroxy-6-methoxy-1,4-benzoquinone. 2-Polyprenyl-3-methyl-6-methoxy-1,4-benzoquinone + NADH + Oxygen <=> 2-Polyprenyl-3-methyl-5-hydroxy-6-methoxy-1,4-benzoquinone + NAD+ + H2O (R13408, EC 1.14.13.253). Catalysed by 3-demethoxyubiquinone 3-hydroxylase (NADH): 109885029, 109885804.
(9) 2-Polyprenyl-3-methyl-5-hydroxy-6-methoxy-1,4-benzoquinone <=> Ubiquinone. 2-Polyprenyl-3-methyl-5-hydroxy-6-methoxy-1,4-benzoquinone + S-Adenosyl-L-methionine <=> Ubiquinone + S-Adenosyl-L-homocysteine (R08781, EC 2.1.1.64). Catalysed by polyprenyldihydroxybenzoate methyltransferase / 3-demethylubiquinol 3-O-methyltransferase: coq3, 109902218.

## Tryptophan metabolism, tryptophan => kynurenine => 2-aminomuconate (module M00038, complete in this genome)
(1) L-Tryptophan <=> L-Formylkynurenine. Reaction R00678 (tdo2a, 109905279, 109879368), as in step 1 of module M00912.
(2) L-Formylkynurenine <=> L-Kynurenine. Reaction R01959 (afmid, 116366566), as in step 2 of module M00912.
(3) L-Kynurenine <=> 3-Hydroxy-L-kynurenine. Reaction R01960 (109888749, kmo), as in step 3 of module M00912.
(4) 3-Hydroxy-L-kynurenine <=> 3-Hydroxyanthranilate. Reaction R02668 (kynu), as in step 4 of module M00912.
(5) 3-Hydroxyanthranilate <=> 2-Amino-3-carboxymuconate semialdehyde. Reaction R02665 (haao), as in step 5 of module M00912.
(6) 2-Amino-3-carboxymuconate semialdehyde <=> 2-Aminomuconate semialdehyde. 2-Amino-3-carboxymuconate semialdehyde <=> 2-Aminomuconate semialdehyde + CO2 (R04323, EC 4.1.1.45). Catalysed by aminocarboxymuconate-semialdehyde decarboxylase: acmsd (109871388).
(7) 2-Aminomuconate semialdehyde <=> 2-Aminomuconate. 2-Aminomuconate semialdehyde + NAD+ + H2O <=> 2-Aminomuconate + H+ + NADH (R03889, EC 1.2.1.32). Catalysed by aminomuconate-semialdehyde dehydrogenase: aldh8a1 (109883286).

## C5 isoprenoid biosynthesis, mevalonate pathway (module M00095, complete in this genome)
(1) Acetyl-CoA <=> Acetoacetyl-CoA. Reaction R00238 (acat2, acat1, 109881322, 109896036, hadhb, acaa1), as in step 28 of module M00087.
(2) Acetoacetyl-CoA + Acetyl-CoA <=> (S)-3-Hydroxy-3-methylglutaryl-CoA. (S)-3-Hydroxy-3-methylglutaryl-CoA + CoA <=> Acetyl-CoA + H2O + Acetoacetyl-CoA (R01978, EC 2.3.3.10). Catalysed by hydroxymethylglutaryl-CoA synthase: hmgcs1 (109868379).
(3) (S)-3-Hydroxy-3-methylglutaryl-CoA <=> (R)-Mevalonate. (R)-Mevalonate + CoA + 2 NADP+ <=> (S)-3-Hydroxy-3-methylglutaryl-CoA + 2 NADPH + 2 H+ (R02082, EC 1.1.1.34). Catalysed by hydroxymethylglutaryl-CoA reductase (NADPH): 109868044, hmgcra (109896210).
(4) (R)-Mevalonate <=> (R)-5-Phosphomevalonate. ATP + (R)-Mevalonate <=> ADP + (R)-5-Phosphomevalonate (R02245, EC 2.7.1.36). Catalysed by mevalonate kinase: 109871508, mvk (109895662).
(5) (R)-5-Phosphomevalonate <=> (R)-5-Diphosphomevalonate. ATP + (R)-5-Phosphomevalonate <=> ADP + (R)-5-Diphosphomevalonate (R03245, EC 2.7.4.2). Catalysed by phosphomevalonate kinase: pmvk (109908131).
(6) (R)-5-Diphosphomevalonate <=> Isopentenyl diphosphate. ATP + (R)-5-Diphosphomevalonate <=> ADP + Orthophosphate + Isopentenyl diphosphate + CO2 (R01121, EC 4.1.1.33). Catalysed by diphosphomevalonate decarboxylase: 109873073, 109894990.
(7) Isopentenyl diphosphate <=> Dimethylallyl diphosphate (R01123, EC 5.3.3.2). Catalysed by isopentenyl-diphosphate Delta-isomerase: idi1 (109909999).

## Purine degradation, xanthine => urea (module M00546, complete in this genome)
(1) Xanthine <=> Urate. Reaction R02103 (xdh), as in step 7 of module M00958. Alternatively: Reaction R02107 (xdh), as in step 7 of module M00958.
(2) Urate <=> 5-Hydroxyisourate. Urate + Oxygen + H2O <=> 5-Hydroxyisourate + Hydrogen peroxide (R02106, EC 1.7.3.3). Catalysed by urate oxidase: uox (109866672).
(3) 5-Hydroxyisourate <=> 5-Hydroxy-2-oxo-4-ureido-2,5-dihydro-1H-imidazole-5-carboxylate. 5-Hydroxyisourate + H2O <=> 5-Hydroxy-2-oxo-4-ureido-2,5-dihydro-1H-imidazole-5-carboxylate (R06601, EC 3.5.2.17). Catalysed by 5-hydroxyisourate hydrolase: 109895369, 109897460.
(4) 5-Hydroxy-2-oxo-4-ureido-2,5-dihydro-1H-imidazole-5-carboxylate <=> (S)-Allantoin. 5-Hydroxy-2-oxo-4-ureido-2,5-dihydro-1H-imidazole-5-carboxylate <=> (S)-Allantoin + CO2 (R06604, EC 4.1.1.97). Catalysed by 2-oxo-4-hydroxy-4-carboxy-5-ureidoimidazoline decarboxylase: urad (109909708).
(5) (S)-Allantoin <=> Allantoate. (S)-Allantoin + H2O <=> Allantoate (R02425, EC 3.5.2.5). Catalysed by allantoinase: zgc:103559 (109903064).
(6) Allantoate <=> Urea. Allantoate + H2O <=> (S)-Ureidoglycolate + Urea (R02422, EC 3.5.3.4). Catalysed by allantoicase: allc (109900925).

## Heparan sulfate degradation (module M00078, complete in this genome)
(1) Heparan sulfate <=> (GlcA)2 (GlcN)1 (GlcNAc)1 (LIdoA)1 (S)4. Heparan sulfate + H2O <=> Heparan sulfate + G13034 (R07811, EC 3.2.1.166, 3.2.1.-). Catalysed by heparanase: hpse (109868008); heparanase 2: 109881408, hpse2 (109898900).
(2) (GlcA)2 (GlcN)1 (GlcNAc)1 (LIdoA)1 (S)4 <=> (GlcA)2 (GlcN)1 (GlcNAc)1 (LIdoA)1 (S)3. G13034 + H2O <=> G13035 + Sulfate (R07812, EC 3.1.6.13). Catalysed by iduronate 2-sulfatase: ids (109905037).
(3) (GlcA)2 (GlcN)1 (GlcNAc)1 (LIdoA)1 (S)3 <=> (GlcA)2 (GlcN)1 (GlcNAc)1 (S)3. G13035 + H2O <=> G13036 + L-Iduronic acid (R07813, EC 3.2.1.76). Catalysed by L-iduronidase: idua (109896056).
(4) (GlcA)2 (GlcN)1 (GlcNAc)1 (S)3 <=> (GlcA)2 (GlcN)1 (GlcNAc)1 (S)2. G13036 + H2O <=> G13037 + Sulfate (R07814, EC 3.10.1.1). Catalysed by N-sulfoglucosamine sulfohydrolase: 109877188.
(5) (GlcA)2 (GlcN)1 (GlcNAc)1 (S)2 <=> (GlcA)2 (GlcNAc)2 (S)2. Reaction R07815. No gene is listed for this step.
(6) (GlcA)2 (GlcNAc)2 (S)2 <=> (GlcA)2 (GlcNAc)1 (S)2. G13038 + H2O <=> G13039 + N-Acetyl-D-glucosamine (R07816, EC 3.2.1.50). Catalysed by alpha-N-acetylglucosaminidase: naglu (109865533).
(7) (GlcA)2 (GlcNAc)1 (S)2 <=> (GlcA)2 (GlcNAc)1 (S)1. Reaction R07817. No gene is listed for this step.
(8) (GlcA)2 (GlcNAc)1 (S)1 <=> (GlcA)1 (GlcNAc)1 (S)1. G13040 + H2O <=> G09660 + D-Glucuronate (R07818, EC 3.2.1.31). Catalysed by beta-glucuronidase: 109873317, 109893036.
(9) (GlcA)1 (GlcNAc)1 (S)1 <=> (GlcA)1 (GlcNAc)1. G09660 + H2O <=> G02632 + Sulfate (R07819, EC 3.1.6.14). Catalysed by N-acetylglucosamine-6-sulfatase: 116371811.

## Steroid hormone biosynthesis, cholesterol => pregnenolone => progesterone (module M00107, complete in this genome)
(1) Cholesterol <=> 20alpha-Hydroxycholesterol. Cholesterol + Oxygen + 2 H+ + 2 Reduced adrenal ferredoxin <=> 20alpha-Hydroxycholesterol + H2O + 2 Oxidized adrenal ferredoxin (R01454, EC 1.14.15.6). Catalysed by cholesterol monooxygenase (side-chain-cleaving): 109867358.
(2) 20alpha-Hydroxycholesterol <=> 20alpha,22beta-Dihydroxycholesterol. 20alpha-Hydroxycholesterol + Oxygen + 2 Reduced adrenal ferredoxin + 2 H+ <=> 20alpha,22beta-Dihydroxycholesterol + H2O + 2 Oxidized adrenal ferredoxin (R04854, EC 1.14.15.6). Catalysed by cholesterol monooxygenase (side-chain-cleaving): 109867358.
(3) From the substrate of step 1: Cholesterol <=> 22(R)-Hydroxycholesterol. Cholesterol + Oxygen + 2 Reduced adrenal ferredoxin + 2 H+ <=> 22(R)-Hydroxycholesterol + H2O + 2 Oxidized adrenal ferredoxin (R02723, EC 1.14.15.6). Catalysed by cholesterol monooxygenase (side-chain-cleaving): 109867358.
(4) 22(R)-Hydroxycholesterol <=> 20alpha,22beta-Dihydroxycholesterol. 22(R)-Hydroxycholesterol + Oxygen + 2 Reduced adrenal ferredoxin + 2 H+ <=> 20alpha,22beta-Dihydroxycholesterol + H2O + 2 Oxidized adrenal ferredoxin (R04855, EC 1.14.15.6). Catalysed by cholesterol monooxygenase (side-chain-cleaving): 109867358.
